One subsystem of iCTH669 (Wheaties91/ctherm_tsacch_coculture), a genome-scale metabolic model of an organism or community that the file does not name: 10 reactions and 6 genes.
The model file names no subsystems; reactions are grouped by the subsystem or pathway that their identifiers have in BiGG, VMH, KEGG or MetaCyc, so a group may be only a fragment of its pathway.

reaction | equation | compartment | EC | gene rule | PMID
Biotin acetyl CoA carboxylase ligase | ATP_c + biotin + H plus c → Biotinyl 5 AMP c + PPi_c | cytosol | 6.2.1.11, 6.3.4.9, 6.3.4.10, 6.3.4.11, 6.3.4.15 | GenBank_biotin/acetyl__CoA__carboxylase_ligase_Clo1313_0172 | -
s-adenosyl-l-methionine+malonyl-[ACP] o-methyltransferase | S Adenosyl L methionine c + Malonyl acyl carrierprotein c ⇌ S Adenosyl homocysteine c + Malonyl-[acp] methyl ester | cytosol | 2.1.1.197 | GenBank_biotin_biosynthesis_protein_BioC_Clo1313_2208 | -
malonyl-ACP-methyl-ester:malonyl-ACP c-acetyltransferase | Malonyl-[acp] methyl ester + Malonyl acyl carrierprotein c → CO2_c + 3-Ketoglutaryl-[acp] methyl ester + acyl carrier protein (ACP) | cytosol | 2.3.1.179 | GenBank_3__oxoacyl__acyl__carrier__protein_synthase_2_Clo1313_1285 | -
3-hydroxyglutaryl-acp-methyl-ester:NADP+ oxidoreductase | 3-Ketoglutaryl-[acp] methyl ester + NADPH_c + H plus c ⇌ NADP_c + 3-hydroxyglutaryl-[acp] methyl ester | cytosol | 1.1.1.100 | GenBank_3__oxoacyl__acyl__carrier__protein_reductase_Clo1313_1283 | -
3-hydroxyglutaryl-acp methyl-ester hydro-lyase | 3-hydroxyglutaryl-[acp] methyl ester ⇌ H2O_c + Enoylglutaryl-[acp] methyl ester | cytosol | 1.1.1.100 | GenBank_3__oxoacyl__acyl__carrier__protein_reductase_Clo1313_1283 | -
glutaryl-acp-methyl-ester:NADP+ oxidoreductase | Enoylglutaryl-[acp] methyl ester + NADPH_c + 2 H plus c ⇌ NADP_c + Glutaryl-[acp] methyl ester | cytosol | 1.3.1.10 | GenBank_short__chain_dehydrogenase/reductase_SDR_Clo1313_0720 | -
glutaryl-[acp]-methyl-ester:malonyl-[acyl-carrier protein] C-acyltransferase (decarboxylating) | Glutaryl-[acp] methyl ester + Malonyl acyl carrierprotein c → CO2_c + 3-Ketopimeloyl-[acp] methyl ester + acyl carrier protein (ACP) | cytosol | 2.3.1.179 | GenBank_3__oxoacyl__acyl__carrier__protein_synthase_2_Clo1313_1285 | -
3-hydroxypimeloyl-[acp]-methyl-ester:NADP+ oxidoreductase | 3-Ketopimeloyl-[acp] methyl ester + NADPH_c + H plus c ⇌ 3-Hydroxypimeloyl-[acp] methyl ester + NADP_c | cytosol | 1.1.1.100 | GenBank_3__oxoacyl__acyl__carrier__protein_reductase_Clo1313_1283 | -
3-hydroxypimeloyl-[acp]-methyl-ester hydro-lyase | 3-Hydroxypimeloyl-[acp] methyl ester ⇌ Enoylpimeloyl-[acp] methyl ester + H2O_c | cytosol | 4.2.1.59 | GenBank_beta__hydroxyacyl__acyl__carrier__protein_dehydratase_FabZ_Clo1313_0213 | -
pimelyl-[acyl-carrier protein]-methyl-ester:NADP+ oxidoreductase | Enoylpimeloyl-[acp] methyl ester + NADPH_c + 2 H plus c ⇌ Pimeloyl-[acyl-carrier protein] methyl ester + NADP_c | cytosol | 1.3.1.10 | GenBank_short__chain_dehydrogenase/reductase_SDR_Clo1313_0720 | -

Subsystem: Biotin metabolism